One subsystem of NT5042 (franciscozorrilla/melanie_screen_GEMs), a genome-scale metabolic model of an organism or community that the file does not name: 3 reactions and 4 genes.
The model file names no subsystems; reactions are grouped by the subsystem or pathway that their identifiers have in BiGG, VMH, KEGG or MetaCyc, so a group may be only a fragment of its pathway.

- FMN + H+ + NADPH -> NADP+ + Flavin mononucleotide reduced in the cytosol. FMN reductase  NADPH dependent, encoded by NC_014334_2_1707.
- 2 H+ [cytosol] + 0.5 O2 [cytosol] + Menaquinol 7 [cytosol] -> H2O [cytosol] + 2 H+ [extracellular space] + Menaquinone 7 [cytosol]. Menaquinol oxidase  71 protons, encoded by NC_014334_2_1981 and NC_014334_2_1982.
- H+ + NADH + Menaquinone 7 -> NAD+ + Menaquinol 7 in the cytosol. NADH dehydrogenase  Menaquinone 7  no proton, encoded by NC_014334_2_2073.

Subsystem: Membrane bioenergetics